Aminosugar metabolism in Bifidobacterium breve JCM 7019
Subsystem of AGORA2 Bifidobacterium breve JCM 7019, a genome-scale metabolic model of Bifidobacterium breve JCM 7019, version 2.01. It holds 15 reactions and 19 genes.

1. Hexosaminidase, EC 3.2.1.52
   N,N-diacetylchitobiose + H2O <=> 2 N-acetyl-D-glucosamine  (cytosol)
   Genes: B7019_RS08260

2. N-Acetylglucosamine 2-Epimerase, EC 5.1.3.8
   N-acetyl-D-glucosamine <=> N-acetyl-D-mannosamine  (cytosol)
   Genes: B7019_RS06085 or B7019_RS02945

3. N-Acetyl-D-Mannosamine Kinase, EC 2.7.1.60
   N-acetyl-D-mannosamine + ATP => N-acetyl-D-mannosamine 6-phosphate(2-) + ADP + H+  (cytosol)
   Genes: B7019_RS08040 or B7019_RS00770

4. N-acetylmannosamine 6-phosphate epimerase, EC 5.1.3.9
   N-acetyl-D-mannosamine 6-phosphate(2-) <=> N-acetyl-D-glucosamine 6-phosphate(2-)  (cytosol)
   Genes: B7019_RS00775

5. N-Acetylglucosamine-6-Phosphate Deacetylase, EC 3.5.1.25
   N-acetyl-D-glucosamine 6-phosphate(2-) + H2O => Acetate + D-Glucosamine 6-phosphate  (cytosol)
   Genes: B7019_RS00815 or B7019_RS06770 or B7019_RS04120 or B7019_RS10525

6. Glucosamine-6-Phosphate Deaminase, EC 3.5.99.6
   D-Glucosamine 6-phosphate + H2O => D-Fructose 6-phosphate + Ammonium  (cytosol)
   Genes: B7019_RS00810 or B7019_RS04125 or B7019_RS06775

7. Glutamine-Fructose-6-Phosphate Transaminase, EC 2.6.1.16
   D-Fructose 6-phosphate + L-glutamine => D-Glucosamine 6-phosphate + L-glutamate  (cytosol)
   Genes: B7019_RS02430

8. hexokinase (D-galactosamine:ATP)
   ATP + D-Galactosamine => ADP + D-galactosamine-6-phosphate  (cytosol)

9. Galactosamine-6-phosphate deaminase
   D-galactosamine-6-phosphate + H2O => Ammonium + D-Tagatose 6-phosphate  (cytosol)

10. UDP-N-Acetylglucosamine Diphosphorylase, EC 2.7.7.23
   N-Acetyl-D-glucosamine 1-phosphate + H+ + UTP => Diphosphate + UDP-N-acetyl-alpha-D-glucosamine(2-)  (cytosol)
   Genes: B7019_RS03835 and B7019_RS03835

11. UDP-N-acetylglucosamine 2-epimerase, EC 5.1.3.14
   UDP-N-acetyl-alpha-D-glucosamine(2-) <=> UDP-N-acetyl-D-mannosamine  (cytosol)

12. beta-1,4-N-acetylmannosaminyltransferase, EC 2.4.1.187
   UDP-N-acetyl-D-mannosamine + Undecaprenyl diphospho N-acetyl-glucosamine <=> N-Acetyl-beta-D-mannosaminyl-1,4-N-acetyl-D- glucosaminyldiphosphoundecaprenol + H+ + UDP  (cytosol)

13. UDP-N-Acetylglucosamine 4-Epimerase, EC 5.1.3.7
   UDP-N-acetyl-alpha-D-glucosamine(2-) <=> UDP-N-acetyl-D-galactosamine(2-)  (cytosol)
   Genes: B7019_RS00170 or B7019_RS08405

14. UDP-N-acetylglucosamine 1-carboxyvinyltransferase (EC 2.5.1.7)
   Phosphoenolpyruvate + UDP-N-acetyl-alpha-D-glucosamine(2-) <=> phosphate + UDP-N-acetyl-3-O-(1-carboxyvinyl)-D-glucosamine  (cytosol)
   Genes: B7019_RS09315

15. UDPgalactopyranose mutase, EC 5.4.99.9
   UDP-D-galactose(2-) => UDP-D-galacto-1,4-furanose  (cytosol)
   Genes: B7019_RS09460